bin16.mdl (vicru93/Community-scale-metabolic-modelling-in-AD): Citrate cycle (TCA cycle)
Organism: an organism or community that the file does not name
3 reactions and 17 genes.
The model file names no subsystems; reactions are grouped by the subsystem or pathway that their identifiers have in BiGG, VMH, KEGG or MetaCyc, so a group may be only a fragment of its pathway.

1. Pyruvate:carbon-dioxide ligase (ADP-forming), EC 6.4.1.1
   ATP + Pyruvate + H2CO3 <=> ADP + Phosphate + Oxaloacetate + H+  (cytosol)
   Genes: (bin16_IDBA_re-assembly_contigs.fa_assembly.RAST.CDS.466_mRNA and bin16_IDBA_re-assembly_contigs.fa_assembly.RAST.CDS.466) or (bin16_IDBA_re-assembly_contigs.fa_assembly.RAST.CDS.169 and bin16_IDBA_re-assembly_contigs.fa_assembly.RAST.CDS.169_mRNA)

2. (S)-malate hydro-lyase (fumarate-forming), EC 4.2.1.2
   L-Malate <=> H2O + Fumarate  (cytosol)
   Genes: (bin16_IDBA_re-assembly_contigs.fa_assembly.RAST.CDS.1579 and bin16_IDBA_re-assembly_contigs.fa_assembly.RAST.CDS.1204 and bin16_IDBA_re-assembly_contigs.fa_assembly.RAST.CDS.1946) or (bin16_IDBA_re-assembly_contigs.fa_assembly.RAST.CDS.2269 and bin16_IDBA_re-assembly_contigs.fa_assembly.RAST.CDS.1578 and bin16_IDBA_re-assembly_contigs.fa_assembly.RAST.CDS.1203)

3. 2-oxoglutarate:ferredoxin oxidoreductase (decarboxylating), EC 1.2.7.3
   CoA + 2-Oxoglutarate + 2 Oxidizedferredoxin => CO2 + H+ + Succinyl-CoA + 2 Reducedferredoxin  (cytosol)
   Genes: bin16_IDBA_re-assembly_contigs.fa_assembly.RAST.CDS.47 and bin16_IDBA_re-assembly_contigs.fa_assembly.RAST.CDS.46 and bin16_IDBA_re-assembly_contigs.fa_assembly.RAST.CDS.1752 and bin16_IDBA_re-assembly_contigs.fa_assembly.RAST.CDS.1751 and bin16_IDBA_re-assembly_contigs.fa_assembly.RAST.CDS.48 and bin16_IDBA_re-assembly_contigs.fa_assembly.RAST.CDS.1753 and bin16_IDBA_re-assembly_contigs.fa_assembly.RAST.CDS.1750